Glycerolipid metabolism in Lactiplantibacillus plantarum
Subsystem of Lactobacillus plantarum strain ATCC 8014 (Tjmoutinho/Lactobacillus), a genome-scale metabolic model of Lactiplantibacillus plantarum. It holds 3 reactions and 8 genes.
The model file names no subsystems; reactions are grouped by the subsystem or pathway that their identifiers have in BiGG, VMH, KEGG or MetaCyc, so a group may be only a fragment of its pathway.

1. ATP:glycerol 3-phosphotransferase (rxn00615_c), EC 2.7.1.30
   ATP + Glycerol <=> ADP + H+ + Glycerol-3-phosphate  (cytosol)
   Genes: 1590_._586_._peg_._2239 or 1590_._586_._peg_._331

2. Glycerol:NAD+ oxidoreductase (rxn00763_c), EC 1.1.1.-, 1.1.1.1, 1.1.1.21
   NAD + Glycerol <=> NADH + H+ + D-Glyceraldehyde  (cytosol)
   Genes: 1590_._586_._peg_._1188 or 1590_._586_._peg_._1327 or 1590_._586_._peg_._1872 or 1590_._586_._peg_._288 or 1590_._586_._peg_._2953

3. propane-1,3-diol:NAD+ 1-oxidoreductase (rxn02235_c), EC 1.1.1.202
   NAD + 1,3-Propanediol <=> NADH + H+ + 3-Hydroxypropanal  (cytosol)
   Genes: 1590_._586_._peg_._1325 or 1590_._586_._peg_._1325